Pathway: Glycerolipid metabolism - Staphylococcus aureus subsp. aureus ED133
KEGG pathway sue00561
Organism: Staphylococcus aureus subsp. aureus ED133 (Prokaryotes > Bacteria > Bacilli > Staphylococcus)
The steps and any description are KEGG's general ones. This genome's genes are matched to them by orthology.
Class: Metabolism > Lipid metabolism

[Acylglycerol degradation (module M00098, partly present)]
1) Triacylglycerol => 1,2-Diacyl-sn-glycerol. Triacylglycerol + H2O <=> 1,2-Diacyl-sn-glycerol + Fatty acid (R02250, EC 3.1.1.3). Catalysed by triacylglycerol lipase: SAOV_0273, SAOV_2721c.
2) 1,2-Diacyl-sn-glycerol => 1-Acylglycerol. 1,2-Diacyl-sn-glycerol + H2O <=> 1-Acylglycerol + Fatty acid (R02687, EC 3.1.1.3). Catalysed by triacylglycerol lipase: SAOV_0273, SAOV_2721c.
3) 1-Acylglycerol => Glycerol. Reaction R01351. No gene is listed for this step.

[Further reactions]
* 1-Acyl-sn-glycerol 3-phosphate => Phosphatidate. Phosphatidate + CoA <=> 1-Acyl-sn-glycerol 3-phosphate + Acyl-CoA (R02241, EC 2.3.1.51). Catalysed by 1-acyl-sn-glycerol-3-phosphate acyltransferase: SAOV_1713.
* Glycerol => sn-Glycerol 3-phosphate. ATP + Glycerol <=> ADP + sn-Glycerol 3-phosphate (R00847, EC 2.7.1.30). Catalysed by glycerol kinase: glpK (SAOV_1301).
* Acyl phosphate + sn-Glycerol 3-phosphate => 1-Acyl-sn-glycerol 3-phosphate. Acyl phosphate + sn-Glycerol 3-phosphate <=> 1-Acyl-sn-glycerol 3-phosphate + Orthophosphate (R12241, EC 2.3.1.275). Catalysed by acyl phosphate:glycerol-3-phosphate acyltransferase: SAOV_1365c.
* 1,2-Diacyl-sn-glycerol => Phosphatidate. ATP + 1,2-Diacyl-sn-glycerol <=> ADP + Phosphatidate (R02240, EC 2.7.1.107). Catalysed by diacylglycerol kinase (ATP): SAOV_1997.
* 1,2-Diacyl-sn-glycerol => 3-D-Glucosyl-1,2-diacylglycerol. UDP-glucose + 1,2-Diacyl-sn-glycerol <=> UDP + 3-D-Glucosyl-1,2-diacylglycerol (R02689, EC 2.4.1.315). Catalysed by processive 1,2-diacylglycerol beta-glucosyltransferase: SAOV_0962c.
* 3-D-Glucosyl-1,2-diacylglycerol => Diglucosyldiacylglycerol. 3-D-Glucosyl-1,2-diacylglycerol + UDP-glucose <=> Diglucosyldiacylglycerol + UDP (R04377, EC 2.4.1.315). Catalysed by processive 1,2-diacylglycerol beta-glucosyltransferase: SAOV_0962c.
* Diglucosyldiacylglycerol => Glycerophosphoglycoglycerolipid. Phosphatidylglycerol + Diglucosyldiacylglycerol <=> 1,2-Diacyl-sn-glycerol + Glycerophosphoglycoglycerolipid (R05081, EC 2.7.8.20). Catalysed by lipoteichoic acid synthase: SAOV_0753.
* alpha-Kojibiosyldiacylglycerol => Glycerophosphoglycoglycerolipid. Phosphatidylglycerol + alpha-Kojibiosyldiacylglycerol <=> 1,2-Diacyl-sn-glycerol + Glycerophosphoglycoglycerolipid (R10849, EC 2.7.8.20). Catalysed by lipoteichoic acid synthase: SAOV_0753.
* Glycerone => Glycerone phosphate. Phosphoenolpyruvate + Glycerone <=> Pyruvate + Glycerone phosphate (R01012, EC 2.7.1.121). Catalysed by phosphoenolpyruvate---glycerone phosphotransferase subunit DhaK: SAOV_0684; phosphoenolpyruvate---glycerone phosphotransferase subunit DhaL: SAOV_0685; phosphoenolpyruvate---glycerone phosphotransferase subunit DhaM: SAOV_0686.
* D-Glyceraldehyde <=> D-Glycerate. D-Glyceraldehyde + NAD+ + H2O <=> D-Glycerate + NADH + H+ (R01752, EC 1.2.1.3). Catalysed by aldehyde dehydrogenase (NAD+): aldA1 (SAOV_0114), SAOV_2163c.
* D-Glycerate => 2-Phospho-D-glycerate. D-Glycerate + ATP <=> 2-Phospho-D-glycerate + ADP (R08572, EC 2.7.1.165). Catalysed by glycerate 2-kinase: SAOV_0779, SAOV_2482.
* Acyl-[acyl-carrier protein] => Acyl phosphate. Acyl-[acyl-carrier protein] + Orthophosphate <=> Acyl phosphate + Acyl-carrier protein (R12240, EC 2.3.1.274). Catalysed by phosphate acyltransferase: SAOV_1232.
